Amino Acid Metabolism in an organism or community that the file does not name
Subsystem of bg11-EX_photon_e159.35-EX_no3_e0.08-no_N_3d_28Context_Model (extrevaro/e-merlin), a genome-scale metabolic model of an organism or community that the file does not name. It holds 3 reactions and 3 genes.
The model file names no subsystems; reactions are grouped by the subsystem or pathway that their identifiers have in BiGG, VMH, KEGG or MetaCyc, so a group may be only a fragment of its pathway.

reaction | equation | compartment | EC | gene rule | PMID
ALAD_L: L-alanine dehydrogenase | H+ + NADH + Pyruvate + Ammonium => H2O + NAD+ + L-Alanine | cytosol | 1.4.1.1 | SGL_RS02960 | -
PUTA3 | H2O + NAD+ + L-Glutamate 5-semialdehyde => 2 H+ + NADH + L-Glutamate | cytosol | 1.2.1.88, 1.5.1.12 | SGL_RS11170 | -
ORNTAC: Ornithine transacetylase | L-Glutamate + N2-Acetyl-L-ornithine <=> N-Acetyl-L-glutamate + Ornithine | cytosol | 2.3.1.35 | SGL_RS10330 | -

Genes: SGL_RS02960, SGL_RS11170, SGL_RS10330